tricarboxylic acid cycle, glyoxylate cycle in Arabidopsis thaliana
Subsystem of ArabidopsisCoreModel (emilpaulitz/PCM), a genome-scale metabolic model of Arabidopsis thaliana. It holds 4 reactions and 7 genes.

1. Mal dehydrogenase (MalDH1_m), EC 1.1.1.37
   NAD+ + Malate ⇌ H+ + NADH + Oxaloacetate  (mitochondrion)
   Genes: mMDH1 or mMDH2

2. Cit synthase (CitS_m), EC 2.3.3.1
   Acetyl-Coenzyme A + Oxaloacetate + H2O → H+ + CoA + Citrate  (mitochondrion)
   Genes: ATCS or CSY5

3. Aconitase dehydration (cACNDHA_m), EC 4.2.1.3
   Citrate ⇌ H2O + cis-Aconitate  (mitochondrion)
   Genes: ACO1 or ACO3 or ACO2

4. Aconitase hydration (cACNHA_m), EC 4.2.1.3
   H2O + cis-Aconitate ⇌ Isocitrate  (mitochondrion)
   Genes: ACO1 or ACO3 or ACO2